Lactobacillus rhamnosus DSM 20021 = JCM 1136 = NBRC 3425 (Tjmoutinho/Lactobacillus): Chloroalkane and chloroalkene degradation
Organism: Lacticaseibacillus rhamnosus DSM 20021 = JCM 1136 = NBRC 3425
3 reactions and 3 genes.
The model file names no subsystems; reactions are grouped by the subsystem or pathway that their identifiers have in BiGG, VMH, KEGG or MetaCyc, so a group may be only a fragment of its pathway.

reaction | equation | compartment | EC | gene rule | PMID
rxn14054_c: trans-3-Chloro-2-propene-1-ol:NAD+ oxidoreductase | NAD + trans-3-Chloro-2-propene-1-ol <=> NADH + H+ + 3-Chloroallyl aldehyde | cytosol | 1.1.1.1 | 1423797_._7_._peg_._1029 or 1423797_._7_._peg_._2022 | -
rxn14089_c: cis-3-Chloro-2-propene-1-ol:NAD+ oxidoreductase | NAD + cis-3-Chloro-2-propene-1-ol <=> NADH + H+ + cis-3-Chloroallyl aldehyde | cytosol | 1.1.1.1 | 1423797_._7_._peg_._1029 or 1423797_._7_._peg_._2022 | -
rxn00428_c: dichloromethane chloride-lyase (adding H2O; chloride-hydrolysing; formaldehyde-forming) | H2O + Dichloromethane <=> Formaldehyde + 2 H+ + 2 Cl- | cytosol | 4.5.1.3 | 1423797_._7_._peg_._1295 | -